Nucleotides and nucleic acids in an organism or community that the file does not name
Subsystem of R. opacus model B (LBLQMM/RhodococcusGSM), a genome-scale metabolic model of an organism or community that the file does not name. It holds 3 reactions and 5 genes.
The model file names no subsystems; reactions are grouped by the subsystem or pathway that their identifiers have in BiGG, VMH, KEGG or MetaCyc, so a group may be only a fragment of its pathway.

- ATP + Deoxycytidine → ADP + DCMP + H+ in the cytosol. Deoxycytidine kinase (EC 2.7.1.145, 2.7.1.213, 2.7.1.74), no gene assigned.
- ATP + N2-Formyl-N1-(5-phospho-D-ribosyl)glycinamide + L-Glutamine + H2O → ADP + 2-(Formamido)-N1-(5-phospho-D-ribosyl)acetamidine + L-Glutamate + 2 H+ + Phosphate in the cytosol. Phosphoribosylformylglycinamidine synthase (EC 6.3.5.3), encoded by WP_005244409.1.
- 2 H2O + O2 + Urate → Allantoin + CO2 + Hydrogen peroxide in the cytosol. Uricase (EC 1.7.3.3), encoded by WP_005244845.1 or (WP_005244838.1 and WP_005244845.1 and WP_005248922.1 and WP_025432998.1).